Helicobacter_pylori_26695_SEED_model (yw595/SEED): genome-scale metabolic model of Helicobacter pylori 26695
File Seed85962.1.xml in the GitHub repository yw595/SEED.

The model has 856 reactions, 919 metabolites and 438 genes. Metabolites by compartment: cytosol 758, extracellular 161.

Subsystems (reactions, genes):
- Reactions with no subsystem: 468, 148
- Exchange and demand reactions: 81, 0
- Fatty Acid Biosynthesis FASII: 33, 13
- pyrimidine conversions: 15, 7
- Purine conversions: 14, 9
- Folate Biosynthesis: 12, 8
- KDO2-Lipid A biosynthesis: 11, 10
- TCA Cycle: 10, 11
- Coenzyme A Biosynthesis: 10, 8
- Mevalonate Branch of Isoprenoid Biosynthesis: 9, 6
- Heme and Siroheme Biosynthesis: 9, 8
- Tryptophan synthesis: 8, 6
- Riboflavin, FMN and FAD metabolism: 8, 6
- Methionine Biosynthesis: 8, 7
- Common Pathway For Synthesis of Aromatic Compounds (DAHP synthase to chorismate): 7, 9
- n-Phenylalkanoic acid degradation: 7, 1
- Lysine Biosynthesis DAP Pathway: 7, 7
- Formaldehyde assimilation: Ribulose monophosphate pathway: 7, 6
- Pterin biosynthesis: 6, 3
- Thiamin biosynthesis: 6, 5
- Pentose phosphate pathway: 5, 4
- Glycolysis and Gluconeogenesis: 5, 6
- LOS core oligosaccharide biosynthesis: 5, 4
- NAD and NADP cofactor biosynthesis global: 5, 5
- Deoxyribose and Deoxynucleoside Catabolism: 4, 2
- Threonine and Homoserine Biosynthesis: 4, 4
- Glutamine, Glutamate, Aspartate and Asparagine Biosynthesis: 4, 4
- Polyamine Metabolism: 4, 4
- Pyridoxin (Vitamin B6) Biosynthesis: 4, 5
- Biotin biosynthesis: 4, 4
- Branched-Chain Amino Acid Biosynthesis: 4, 1
- MLST: 4, 5
- Sialic Acid Metabolism: 3, 3
- Proline Synthesis: 3, 2
- Isoprenoid Biosynthesis: 3, 2
- Mannose Metabolism: 3, 2
- Sucrose Metabolism: 3, 2
- Proline, 4-hydroxyproline uptake and utilization: 3, 1
- Ubiquinone Biosynthesis: 3, 4
- Macromolecule biosynthesis: 3, 97
- Alanine biosynthesis: 2, 2
- Isoleucine degradation: 2, 2
- Carotenoids: 2, 1
- Arginine and Ornithine Degradation: 2, 2
- One-carbon metabolism by tetrahydropterines: 2, 2
- Serine Biosynthesis: 2, 2
- Leucine Degradation and HMG-CoA Metabolism: 2, 3
- Methylcitrate cycle: 2, 1
- Protection from Reactive Oxygen Species: 2, 3
- Glycerol and Glycerol-3-phosphate Uptake and Utilization: 2, 1
- De Novo Purine Biosynthesis: 2, 2
- Fermentations: Mixed acid: 1, 1
- Pyruvate Alanine Serine Interconversions: 1, 1
- Methicillin resistance in Staphylococci: 1, 1
- D-ribose utilization: 1, 1
- Nudix proteins (nucleoside triphosphate hydrolases): 1, 1
- Threonine anaerobic catabolism gene cluster: 1, 1
- N-linked Glycosylation in Bacteria: 1, 1
- Protein Acetylation and Deacetylation in Bacteria: 1, 1
- Calvin-Benson cycle: 1, 1
- Serine-glyoxylate cycle: 1, 1
- Propanediol utilization: 1, 3
- Menaquinone and Phylloquinone Biosynthesis: 1, 1
- Pyruvate:ferredoxin oxidoreductase: 1, 4
- tRNA processing: 1, 3
- Glu-tRNA(Gln) transamidation: 1, 1
- Glyoxylate bypass: 1, 1
- Entner-Doudoroff Pathway: 1, 1
- Pyruvate metabolism I: anaplerotic reactions, PEP: 1, 1
- Terminal cytochrome C oxidases: 1, 4
- Chorismate Synthesis: 1, 2
- tRNA modification Archaea Henri: 1, 1
- Transport of Nickel and Cobalt: 1, 6

Biomass reaction Biomass: 34.7965 H2O + 40.1701 ATP + 0.00594512 NAD + 0.00594512 NADP + 0.00594512 CoA + 0.00594512 FAD + 0.00594512 Pyridoxal phosphate + 0.00594512 S-Adenosyl-L-methionine + 0.256013 L-Glutamate + 0.00594512 Mn2+ + 0.595803 Glycine + 0.00594512 Zn2+ + 0.500058 L-Alanine + 0.209101 GTP + 0.333546 L-Lysine + 0.234679 L-Aspartate + 0.00594512 Sulfate + 0.288275 L-Arginine + 0.129877 CTP + 0.256013 L-Glutamine + 0.209702 L-Serine + 0.00594512 Cu2+ + 0.149341 L-Methionine + 0.140267 UTP + 0.00594512 Ca2+ + 0.0551573 L-Tryptophan + 0.180562 L-Phenylalanine + 0.134251 L-Tyrosine + 0.0889802 L-Cysteine + 0.00594512 Cl- + 0.438657 L-Leucine + 0.0143622 dATP + 0.0926226 L-Histidine + 0.215426 L-Proline + 0.234679 L-Asparagine + 0.00594512 Co2+ + 0.411598 L-Valine + 0.246647 L-Threonine + 0.00594512 K+ + 0.00594512 Riboflavin + 0.00913354 dGTP + 0.00594512 Mg_Mg + 0.00594512 Spermidine + 0.282551 L-Isoleucine + 0.00913354 dCTP + 0.0143622 TTP + 0.0290879 Bactoprenyl diphosphate + 0.00594512 Fe2+ + 0.00594512 fe3 + 0.00594512 ACP + 0.00594512 2-Demethylmenaquinone 8 + 0.0290879 core oligosaccharide lipid A + 0.00594512 Menaquinone 8 + 0.0142006 Phosphatidylglycerol dioctadecanoyl + 0.0290879 Peptidoglycan polymer (n subunits) + 0.0142006 Diisoheptadecanoylphosphatidylglycerol + 0.0142006 Dianteisoheptadecanoylphosphatidylglycerol + 0.0142006 Stearoylcardiolipin (B. subtilis) + 0.0142006 Isoheptadecanoylcardiolipin (B. subtilis) + 0.0142006 Anteisoheptadecanoylcardiolipin (B. subtilis) + Protein biosynthesis + DNA replication + RNA transcription => 40 ADP + 39.9941 Phosphate + 0.602391 PPi + 40 H+ + Biomass + 0.00594512 apo-ACP + 0.0290879 Peptidoglycan polymer (n-1 subunits)